# Cardiolipin Biosynthesis CL(12:0/i-13:0/20:0/a-25:0) (SMP0193270)

Organism: Homo sapiens
Category: Metabolite Pathway / Metabolic

## Description
Cardiolipin (CL) is an important component of the inner mitochondrial membrane where it constitutes about 20% of the total lipid composition. It is essential for the optimal function of numerous enzymes that are involved in mitochondrial energy metabolism (Wikipedia). Cardiolipin biosynthesis occurs mainly in the mitochondria, but there also exists an alternative synthesis route for CDP-diacylglycerol that takes place in the endoplasmic reticulum. This second route may supplement this pathway. All membrane-localized enzymes are coloured dark green in the image. First, dihydroxyacetone phosphate (or glycerone phosphate) from glycolysis is used by the cytosolic enzyme glycerol-3-phosphate dehydrogenase [NAD(+)] to synthesize sn-glycerol 3-phosphate. Second, the mitochondrial outer membrane enzyme glycerol-3-phosphate acyltransferase esterifies an acyl-group to the sn-1 position of sn-glycerol 3-phosphate to form 1-acyl-sn-glycerol 3-phosphate (lysophosphatidic acid or LPA). Third, the enzyme 1-acyl-sn-glycerol-3-phosphate acyltransferase converts LPA into phosphatidic acid (PA or 1,2-diacyl-sn-glycerol 3-phosphate) by esterifying an acyl-group to the sn-2 position of the glycerol backbone. PA is then transferred to the inner mitochondrial membrane to continue cardiolipin synthesis. Fourth, magnesium-dependent phosphatidate cytidylyltransferase catalyzes the conversion of PA into CDP-diacylglycerol. Fifth, CDP-diacylglycerol--glycerol-3-phosphate 3-phosphatidyltransferase synthesizes phosphatidylglycerophosphate (PGP). Sixth, phosphatidylglycerophosphatase and protein-tyrosine phosphatase dephosphorylates PGP to form phosphatidylglycerol (PG). Last, cardiolipin synthase catalyzes the synthesis of cardiolipin by transferring a phosphatidyl group from a second CDP-diacylglycerol to PG. It requires a divalent metal cation cofactor.

## References
PMID 16678169, PMID 21173190, PMID 22409430, PMID 18238778, PMID 24549054, PMID 7772607, PMID 14702039, PMID 17974005